Path2Models BMID000000142221: Biosynthesis of ansamycins
Organism: Corynebacterium pseudotuberculosis (strain 1002)
1 reaction and 1 gene.
The model assigns no subsystems; reactions are grouped by the KEGG pathway of their KEGG reaction, so a group may be only a fragment of its pathway. Arrows are two-way because the pipeline did not curate directions.

reaction | equation | compartment | EC | gene rule | PMID
MNXR60191_i: sedoheptulose-7-phosphate:D-glyceraldehyde-3-phosphate glycolaldehydetransferase | sedoheptulose 7-phosphate(2-) + 1-deoxy-1-imino-D-erythrose 4-phosphate <=> 3-amino-3-deoxy-D-fructose 6-phosphate + D-ribose 5-phosphate | intracellular | 2.2.1.-, 2.2.1.1 | Cp1002_1097 | -